Pathway: Fructose and mannose metabolism - Thauera sp. JM12B12
KEGG pathway thaj00051
Organism: Thauera sp. JM12B12 (Prokaryotes > Bacteria > Betaproteobacteria > Thauera)
The steps and any description are KEGG's general ones. This genome's genes are matched to them by orthology.
Only part of this genome's gene assignments is listed here.
Class: Metabolism > Carbohydrate metabolism

[Reactions]
  GDP-mannose => GDP-4-dehydro-6-deoxy-D-mannose. GDP-mannose <=> GDP-4-dehydro-6-deoxy-D-mannose + H2O (R00888, EC 4.2.1.47). Catalysed by GDPmannose 4,6-dehydratase: gmd (AAG895_17350).
